A KEGG organism pathway
Organism: Pseudomonas sp. 31-12 (Prokaryotes > Bacteria > other Gammaproteobacteria > Pseudomonas)
Derived from the reference map by orthology, which does not show that the pathway is active here.
Only part of this genome's gene assignments is listed here.

Reactions
* L-Glutamate <=> D-Glutamate (R00260, EC 5.1.1.3). Catalysed by glutamate racemase: DJ564_27520.

The pathway described above: D-Amino acid metabolism - Pseudomonas sp. 31-12
KEGG pathway pssz00470
Class: Metabolism > Metabolism of other amino acids
